ubiquinol-8 biosynthesis (eukaryotic) in [Clostridium] symbiosum
Subsystem of 1512.0 (lanl/friendlyNets), a genome-scale metabolic model of [Clostridium] symbiosum. It holds 3 reactions.
The model file names no subsystems; reactions are grouped by the subsystem or pathway that their identifiers have in BiGG, VMH, KEGG or MetaCyc, so a group may be only a fragment of its pathway.

1. RXN-9277, EC 1.14.13.-
   NADPH + O2 + H+ + 3-Octaprenyl-4-hydroxybenzoate → 3,4-dihydroxy-5-all-trans-octaprenylbenzoate + H2O + NADP  (cytosol)

2. 3-octaprenyl-4,5-dihydroxybenzoate methyltransferase, EC 2.1.1.114
   S-Adenosyl-L-methionine + 3,4-dihydroxy-5-all-trans-octaprenylbenzoate → S-Adenosyl-homocysteine + H+ + 3-(3,7,11,15,19,23-octamethyltetracosa-2,6,10,14,18,22-hexaenyl) -4-hydroxy-5-methoxy-benzoic acid  (cytosol)

3. RXN-9283, EC 4.1.1.-
   3-(3,7,11,15,19,23-octamethyltetracosa-2,6,10,14,18,22-hexaenyl) -4-hydroxy-5-methoxy-benzoic acid + H+ → CO2 + 2-Octaprenyl-6-methoxyphenol  (cytosol)